A. niger genome-scale model (spabinger/memosys): Rhamnose metabolism
Organism: Saccharomyces cerevisiae
3 reactions.

1. L-Rhamnose isomerase, EC 5.3.1.14
   L-Rhamnose <-> L-rhamnulose  (cytoplasm)

2. L-Rhamnulose kinase, EC 2.7.1.5
   ATP + L-rhamnulose <-> ADP + L-rhamnulose 1-phosphate  (cytoplasm)

3. Rhamnulose phosphate aldolase, EC 4.1.2.19
   L-rhamnulose 1-phosphate <-> D-Lactaldehyde + Glycerone phosphate (DHAP)  (cytoplasm)